# Metabolic pathways - Exaiptasia diaphana (Aiptasia) (part 1 of 10)
KEGG pathway epa01100
Organism: Exaiptasia diaphana (Aiptasia) (Eukaryotes > Animals > other Eumetazoa > Cnidarians)
Derived from the reference map by orthology, which does not show that the pathway is active here.
Only part of this genome's gene assignments is listed here.
Class: Pathway map

Fatty acid biosynthesis, elongation (module M00083, complete in this genome):
Step 1: Acetyl-[acyl-carrier protein] + Malonyl-[acyl-carrier protein] <=> Acetoacetyl-[acp]. Acetyl-[acyl-carrier protein] + Malonyl-[acyl-carrier protein] <=> Acetoacetyl-[acp] + CO2 + Acyl-carrier protein (R04355, EC 2.3.1.179, 2.3.1.85). Catalysed by fatty acid synthase, animal type: 110240069; 3-oxoacyl-[acyl-carrier-protein] synthase II: 110231382.
Step 2: Acetoacetyl-[acp] <=> (3R)-3-Hydroxybutanoyl-[acyl-carrier protein]. (3R)-3-Hydroxybutanoyl-[acyl-carrier protein] + NADP+ <=> Acetoacetyl-[acp] + NADPH + H+ (R04533, EC 2.3.1.85, 1.1.1.-). Catalysed by fatty acid synthase, animal type: 110240069; carbonyl reductase 4 / 3-oxoacyl-[acyl-carrier protein] reductase beta subunit: 110234979.
Step 3: (3R)-3-Hydroxybutanoyl-[acyl-carrier protein] <=> But-2-enoyl-[acyl-carrier protein]. (3R)-3-Hydroxybutanoyl-[acyl-carrier protein] <=> But-2-enoyl-[acyl-carrier protein] + H2O (R04428, EC 2.3.1.85, 4.2.1.-). Catalysed by fatty acid synthase, animal type: 110240069; 3-hydroxyacyl-thioester dehydratase, animal type: 110241968.
Step 4: But-2-enoyl-[acyl-carrier protein] <=> Butyryl-[acp]. Butyryl-[acp] + NADP+ <=> But-2-enoyl-[acyl-carrier protein] + NADPH + H+ (R04430, EC 2.3.1.85, 1.3.1.-). Catalysed by fatty acid synthase, animal type: 110240069; mitochondrial enoyl-[acyl-carrier protein] reductase / trans-2-enoyl-CoA reductase: 110250930.
Step 5: Butyryl-[acp] + Malonyl-[acyl-carrier protein] <=> 3-Oxohexanoyl-[acp]. Butyryl-[acp] + Malonyl-[acyl-carrier protein] <=> 3-Oxohexanoyl-[acp] + CO2 + Acyl-carrier protein (R04952, EC 2.3.1.179, 2.3.1.85). Catalysed by fatty acid synthase, animal type: 110240069; 3-oxoacyl-[acyl-carrier-protein] synthase II: 110231382.
Step 6: 3-Oxohexanoyl-[acp] <=> (3R)-3-Hydroxyhexanoyl-[acyl-carrier protein]. (3R)-3-Hydroxyhexanoyl-[acyl-carrier protein] + NADP+ <=> 3-Oxohexanoyl-[acp] + NADPH + H+ (R04953, EC 2.3.1.85, 1.1.1.-). Catalysed by fatty acid synthase, animal type: 110240069; carbonyl reductase 4 / 3-oxoacyl-[acyl-carrier protein] reductase beta subunit: 110234979.
Step 7: (3R)-3-Hydroxyhexanoyl-[acyl-carrier protein] <=> trans-Hex-2-enoyl-[acp]. (3R)-3-Hydroxyhexanoyl-[acyl-carrier protein] <=> trans-Hex-2-enoyl-[acp] + H2O (R04954, EC 2.3.1.85, 4.2.1.-). Catalysed by fatty acid synthase, animal type: 110240069; 3-hydroxyacyl-thioester dehydratase, animal type: 110241968.
Step 8: trans-Hex-2-enoyl-[acp] <=> Hexanoyl-[acp]. Hexanoyl-[acp] + NADP+ <=> trans-Hex-2-enoyl-[acp] + NADPH + H+ (R04956, EC 2.3.1.85, 1.3.1.-). Catalysed by fatty acid synthase, animal type: 110240069; mitochondrial enoyl-[acyl-carrier protein] reductase / trans-2-enoyl-CoA reductase: 110250930.
Step 9: Hexanoyl-[acp] + Malonyl-[acyl-carrier protein] <=> 3-Oxooctanoyl-[acp]. Hexanoyl-[acp] + Malonyl-[acyl-carrier protein] <=> 3-Oxooctanoyl-[acp] + CO2 + Acyl-carrier protein (R04957, EC 2.3.1.179, 2.3.1.85). Catalysed by fatty acid synthase, animal type: 110240069; 3-oxoacyl-[acyl-carrier-protein] synthase II: 110231382.
Step 10: 3-Oxooctanoyl-[acp] <=> (3R)-3-Hydroxyoctanoyl-[acyl-carrier protein]. (3R)-3-Hydroxyoctanoyl-[acyl-carrier protein] + NADP+ <=> 3-Oxooctanoyl-[acp] + NADPH + H+ (R04536, EC 2.3.1.85, 1.1.1.-). Catalysed by fatty acid synthase, animal type: 110240069; carbonyl reductase 4 / 3-oxoacyl-[acyl-carrier protein] reductase beta subunit: 110234979.
Step 11: (3R)-3-Hydroxyoctanoyl-[acyl-carrier protein] <=> trans-Oct-2-enoyl-[acp]. (3R)-3-Hydroxyoctanoyl-[acyl-carrier protein] <=> trans-Oct-2-enoyl-[acp] + H2O (R04537, EC 2.3.1.85, 4.2.1.-). Catalysed by fatty acid synthase, animal type: 110240069; 3-hydroxyacyl-thioester dehydratase, animal type: 110241968.
Step 12: trans-Oct-2-enoyl-[acp] <=> Octanoyl-[acp]. Octanoyl-[acp] + NADP+ <=> trans-Oct-2-enoyl-[acp] + NADPH + H+ (R04959, EC 2.3.1.85, 1.3.1.-). Catalysed by fatty acid synthase, animal type: 110240069; mitochondrial enoyl-[acyl-carrier protein] reductase / trans-2-enoyl-CoA reductase: 110250930.
Step 13: Octanoyl-[acp] + Malonyl-[acyl-carrier protein] <=> 3-Oxodecanoyl-[acp]. Octanoyl-[acp] + Malonyl-[acyl-carrier protein] <=> 3-Oxodecanoyl-[acp] + CO2 + Acyl-carrier protein (R04960, EC 2.3.1.179, 2.3.1.85). Catalysed by fatty acid synthase, animal type: 110240069; 3-oxoacyl-[acyl-carrier-protein] synthase II: 110231382.
Step 14: 3-Oxodecanoyl-[acp] <=> (3R)-3-Hydroxydecanoyl-[acyl-carrier protein]. (3R)-3-Hydroxydecanoyl-[acyl-carrier protein] + NADP+ <=> 3-Oxodecanoyl-[acp] + NADPH (R04534, EC 2.3.1.85, 1.1.1.-). Catalysed by fatty acid synthase, animal type: 110240069; carbonyl reductase 4 / 3-oxoacyl-[acyl-carrier protein] reductase beta subunit: 110234979.
Step 15: (3R)-3-Hydroxydecanoyl-[acyl-carrier protein] <=> trans-Dec-2-enoyl-[acp]. (3R)-3-Hydroxydecanoyl-[acyl-carrier protein] <=> trans-Dec-2-enoyl-[acp] + H2O (R04535, EC 2.3.1.85, 4.2.1.-). Catalysed by fatty acid synthase, animal type: 110240069; 3-hydroxyacyl-thioester dehydratase, animal type: 110241968.
Step 16: trans-Dec-2-enoyl-[acp] <=> Decanoyl-[acp]. Decanoyl-[acp] + NADP+ <=> trans-Dec-2-enoyl-[acp] + NADPH + H+ (R04962, EC 2.3.1.85, 1.3.1.-). Catalysed by fatty acid synthase, animal type: 110240069; mitochondrial enoyl-[acyl-carrier protein] reductase / trans-2-enoyl-CoA reductase: 110250930.
Step 17: Decanoyl-[acp] + Malonyl-[acyl-carrier protein] <=> 3-Oxododecanoyl-[acp]. Decanoyl-[acp] + Malonyl-[acyl-carrier protein] <=> 3-Oxododecanoyl-[acp] + CO2 + Acyl-carrier protein (R04963, EC 2.3.1.179, 2.3.1.85). Catalysed by fatty acid synthase, animal type: 110240069; 3-oxoacyl-[acyl-carrier-protein] synthase II: 110231382.
Step 18: 3-Oxododecanoyl-[acp] <=> (3R)-3-Hydroxydodecanoyl-[acyl-carrier protein]. (3R)-3-Hydroxydodecanoyl-[acyl-carrier protein] + NADP+ <=> 3-Oxododecanoyl-[acp] + NADPH + H+ (R04964, EC 2.3.1.85, 1.1.1.-). Catalysed by fatty acid synthase, animal type: 110240069; carbonyl reductase 4 / 3-oxoacyl-[acyl-carrier protein] reductase beta subunit: 110234979.
Step 19: (3R)-3-Hydroxydodecanoyl-[acyl-carrier protein] <=> trans-Dodec-2-enoyl-[acp]. (3R)-3-Hydroxydodecanoyl-[acyl-carrier protein] <=> trans-Dodec-2-enoyl-[acp] + H2O (R04965, EC 2.3.1.85, 4.2.1.-). Catalysed by fatty acid synthase, animal type: 110240069; 3-hydroxyacyl-thioester dehydratase, animal type: 110241968.
Step 20: trans-Dodec-2-enoyl-[acp] <=> Dodecanoyl-[acyl-carrier protein]. Dodecanoyl-[acyl-carrier protein] + NADP+ <=> trans-Dodec-2-enoyl-[acp] + NADPH + H+ (R04725, EC 2.3.1.85, 1.3.1.-). Catalysed by fatty acid synthase, animal type: 110240069; mitochondrial enoyl-[acyl-carrier protein] reductase / trans-2-enoyl-CoA reductase: 110250930.
Step 21: Dodecanoyl-[acyl-carrier protein] + Malonyl-[acyl-carrier protein] <=> 3-Oxotetradecanoyl-[acp]. Dodecanoyl-[acyl-carrier protein] + Malonyl-[acyl-carrier protein] <=> 3-Oxotetradecanoyl-[acp] + CO2 + Acyl-carrier protein (R04726, EC 2.3.1.179, 2.3.1.85). Catalysed by fatty acid synthase, animal type: 110240069; 3-oxoacyl-[acyl-carrier-protein] synthase II: 110231382.
Step 22: 3-Oxotetradecanoyl-[acp] <=> (3R)-3-Hydroxytetradecanoyl-[acyl-carrier protein]. (3R)-3-Hydroxytetradecanoyl-[acyl-carrier protein] + NADP+ <=> 3-Oxotetradecanoyl-[acp] + NADPH + H+ (R04566, EC 2.3.1.85, 1.1.1.-). Catalysed by fatty acid synthase, animal type: 110240069; carbonyl reductase 4 / 3-oxoacyl-[acyl-carrier protein] reductase beta subunit: 110234979.
Step 23: (3R)-3-Hydroxytetradecanoyl-[acyl-carrier protein] <=> trans-Tetradec-2-enoyl-[acp]. (3R)-3-Hydroxytetradecanoyl-[acyl-carrier protein] <=> trans-Tetradec-2-enoyl-[acp] + H2O (R04568, EC 2.3.1.85, 4.2.1.-). Catalysed by fatty acid synthase, animal type: 110240069; 3-hydroxyacyl-thioester dehydratase, animal type: 110241968.
Step 24: trans-Tetradec-2-enoyl-[acp] <=> Tetradecanoyl-[acp]. Tetradecanoyl-[acp] + NADP+ <=> trans-Tetradec-2-enoyl-[acp] + NADPH + H+ (R04967, EC 2.3.1.85, 1.3.1.-). Catalysed by fatty acid synthase, animal type: 110240069; mitochondrial enoyl-[acyl-carrier protein] reductase / trans-2-enoyl-CoA reductase: 110250930.
Step 25: Tetradecanoyl-[acp] + Malonyl-[acyl-carrier protein] <=> 3-Oxohexadecanoyl-[acp]. Tetradecanoyl-[acp] + Malonyl-[acyl-carrier protein] <=> 3-Oxohexadecanoyl-[acp] + CO2 + Acyl-carrier protein (R04968, EC 2.3.1.179, 2.3.1.85). Catalysed by fatty acid synthase, animal type: 110240069; 3-oxoacyl-[acyl-carrier-protein] synthase II: 110231382.
Step 26: 3-Oxohexadecanoyl-[acp] <=> (3R)-3-Hydroxypalmitoyl-[acyl-carrier protein]. (3R)-3-Hydroxypalmitoyl-[acyl-carrier protein] + NADP+ <=> 3-Oxohexadecanoyl-[acp] + NADPH + H+ (R04543, EC 2.3.1.85, 1.1.1.-). Catalysed by fatty acid synthase, animal type: 110240069; carbonyl reductase 4 / 3-oxoacyl-[acyl-carrier protein] reductase beta subunit: 110234979.
Step 27: (3R)-3-Hydroxypalmitoyl-[acyl-carrier protein] <=> trans-Hexadec-2-enoyl-[acp]. (3R)-3-Hydroxypalmitoyl-[acyl-carrier protein] <=> trans-Hexadec-2-enoyl-[acp] + H2O (R04544, EC 2.3.1.85, 4.2.1.-). Catalysed by fatty acid synthase, animal type: 110240069; 3-hydroxyacyl-thioester dehydratase, animal type: 110241968.
Step 28: trans-Hexadec-2-enoyl-[acp] <=> Hexadecanoyl-[acp]. Hexadecanoyl-[acp] + NADP+ <=> trans-Hexadec-2-enoyl-[acp] + NADPH + H+ (R04970, EC 2.3.1.85, 1.3.1.-). Catalysed by fatty acid synthase, animal type: 110240069; mitochondrial enoyl-[acyl-carrier protein] reductase / trans-2-enoyl-CoA reductase: 110250930.

beta-Oxidation (module M00087, complete in this genome):
Step 1: Palmitoyl-CoA <=> trans-Hexadec-2-enoyl-CoA. Palmitoyl-CoA + FAD <=> trans-Hexadec-2-enoyl-CoA + FADH2 (R01279, EC 1.3.3.6, 1.3.8.7, 1.3.8.9). Catalysed by acyl-CoA oxidase: 110236136, 110252239; acyl-CoA dehydrogenase: 110248247; very long chain acyl-CoA dehydrogenase: 110251159.
Step 2: trans-Hexadec-2-enoyl-CoA <=> (S)-3-Hydroxyhexadecanoyl-CoA. (S)-3-Hydroxyhexadecanoyl-CoA <=> trans-Hexadec-2-enoyl-CoA + H2O (R04738, EC 4.2.1.17). Catalysed by enoyl-CoA hydratase: 110251759; enoyl-CoA hydratase / long-chain 3-hydroxyacyl-CoA dehydrogenase: 110254396.
Step 3: (S)-3-Hydroxyhexadecanoyl-CoA <=> 3-Oxopalmitoyl-CoA. (S)-3-Hydroxyhexadecanoyl-CoA + NAD+ <=> 3-Oxopalmitoyl-CoA + NADH + H+ (R04737, EC 1.1.1.211, 1.1.1.35). Catalysed by 3-hydroxyacyl-CoA dehydrogenase: 110240159; enoyl-CoA hydratase / long-chain 3-hydroxyacyl-CoA dehydrogenase: 110254396.
Step 4: 3-Oxopalmitoyl-CoA <=> Tetradecanoyl-CoA + Acetyl-CoA. Tetradecanoyl-CoA + Acetyl-CoA <=> CoA + 3-Oxopalmitoyl-CoA (R03991, EC 2.3.1.16). Catalysed by acetyl-CoA acyltransferase 2: 110246536; acetyl-CoA acyltransferase: 110252391.
Step 5: Tetradecanoyl-CoA <=> trans-Tetradec-2-enoyl-CoA. Tetradecanoyl-CoA + FAD <=> trans-Tetradec-2-enoyl-CoA + FADH2 (R03990, EC 1.3.3.6, 1.3.8.7, 1.3.8.9). Catalysed by acyl-CoA oxidase: 110236136, 110252239; acyl-CoA dehydrogenase: 110248247; very long chain acyl-CoA dehydrogenase: 110251159.
Step 6: trans-Tetradec-2-enoyl-CoA <=> (S)-3-Hydroxytetradecanoyl-CoA. (S)-3-Hydroxytetradecanoyl-CoA <=> trans-Tetradec-2-enoyl-CoA + H2O (R04740, EC 4.2.1.17). Catalysed by enoyl-CoA hydratase: 110251759; enoyl-CoA hydratase / long-chain 3-hydroxyacyl-CoA dehydrogenase: 110254396.
Step 7: (S)-3-Hydroxytetradecanoyl-CoA <=> 3-Oxotetradecanoyl-CoA. (S)-3-Hydroxytetradecanoyl-CoA + NAD+ <=> 3-Oxotetradecanoyl-CoA + NADH (R04739, EC 1.1.1.211, 1.1.1.35). Catalysed by 3-hydroxyacyl-CoA dehydrogenase: 110240159; enoyl-CoA hydratase / long-chain 3-hydroxyacyl-CoA dehydrogenase: 110254396.
Step 8: 3-Oxotetradecanoyl-CoA <=> Lauroyl-CoA + Acetyl-CoA. Lauroyl-CoA + Acetyl-CoA <=> CoA + 3-Oxotetradecanoyl-CoA (R03858, EC 2.3.1.16). Catalysed by acetyl-CoA acyltransferase 2: 110246536; acetyl-CoA acyltransferase: 110252391.
Step 9: Lauroyl-CoA <=> 2-trans-Dodecenoyl-CoA. Lauroyl-CoA + FAD <=> 2-trans-Dodecenoyl-CoA + FADH2 (R03857, EC 1.3.3.6, 1.3.8.7). Catalysed by acyl-CoA oxidase: 110236136, 110252239; acyl-CoA dehydrogenase: 110248247.
Step 10: 2-trans-Dodecenoyl-CoA <=> (S)-3-Hydroxydodecanoyl-CoA. (S)-3-Hydroxydodecanoyl-CoA <=> 2-trans-Dodecenoyl-CoA + H2O (R04170, EC 4.2.1.17). Catalysed by enoyl-CoA hydratase: 110251759; enoyl-CoA hydratase / long-chain 3-hydroxyacyl-CoA dehydrogenase: 110254396.
Step 11: (S)-3-Hydroxydodecanoyl-CoA <=> 3-Oxododecanoyl-CoA. (S)-3-Hydroxydodecanoyl-CoA + NAD+ <=> 3-Oxododecanoyl-CoA + NADH + H+ (R04741, EC 1.1.1.211, 1.1.1.35). Catalysed by 3-hydroxyacyl-CoA dehydrogenase: 110240159; enoyl-CoA hydratase / long-chain 3-hydroxyacyl-CoA dehydrogenase: 110254396.
Step 12: 3-Oxododecanoyl-CoA <=> Decanoyl-CoA + Acetyl-CoA. Decanoyl-CoA + Acetyl-CoA <=> CoA + 3-Oxododecanoyl-CoA (R04742, EC 2.3.1.16). Catalysed by acetyl-CoA acyltransferase 2: 110246536; acetyl-CoA acyltransferase: 110252391.
Step 13: Decanoyl-CoA <=> trans-Dec-2-enoyl-CoA. Decanoyl-CoA + FAD <=> trans-Dec-2-enoyl-CoA + FADH2 (R04754, EC 1.3.3.6, 1.3.8.7). Catalysed by acyl-CoA oxidase: 110236136, 110252239; acyl-CoA dehydrogenase: 110248247.
Step 14: trans-Dec-2-enoyl-CoA <=> (S)-Hydroxydecanoyl-CoA. (S)-Hydroxydecanoyl-CoA <=> trans-Dec-2-enoyl-CoA + H2O (R04744, EC 4.2.1.17). Catalysed by enoyl-CoA hydratase: 110251759; enoyl-CoA hydratase / long-chain 3-hydroxyacyl-CoA dehydrogenase: 110254396.
Step 15: (S)-Hydroxydecanoyl-CoA <=> 3-Oxodecanoyl-CoA. (S)-Hydroxydecanoyl-CoA + NAD+ <=> 3-Oxodecanoyl-CoA + NADH + H+ (R04743, EC 1.1.1.211, 1.1.1.35). Catalysed by 3-hydroxyacyl-CoA dehydrogenase: 110240159; enoyl-CoA hydratase / long-chain 3-hydroxyacyl-CoA dehydrogenase: 110254396.
Step 16: 3-Oxodecanoyl-CoA <=> Octanoyl-CoA + Acetyl-CoA. Octanoyl-CoA + Acetyl-CoA <=> CoA + 3-Oxodecanoyl-CoA (R03778, EC 2.3.1.16). Catalysed by acetyl-CoA acyltransferase 2: 110246536; acetyl-CoA acyltransferase: 110252391.
Step 17: Octanoyl-CoA <=> trans-Oct-2-enoyl-CoA. Octanoyl-CoA + FAD <=> trans-Oct-2-enoyl-CoA + FADH2 (R03777, EC 1.3.3.6, 1.3.8.7). Catalysed by acyl-CoA oxidase: 110236136, 110252239; acyl-CoA dehydrogenase: 110248247.
Step 18: trans-Oct-2-enoyl-CoA <=> (S)-3-Hydroxyoctanoyl-CoA. (S)-3-Hydroxyoctanoyl-CoA <=> trans-Oct-2-enoyl-CoA + H2O (R04746, EC 4.2.1.17). Catalysed by enoyl-CoA hydratase: 110251759; enoyl-CoA hydratase / long-chain 3-hydroxyacyl-CoA dehydrogenase: 110254396.
Step 19: (S)-3-Hydroxyoctanoyl-CoA <=> 3-Oxooctanoyl-CoA. (S)-3-Hydroxyoctanoyl-CoA + NAD+ <=> 3-Oxooctanoyl-CoA + NADH + H+ (R04745, EC 1.1.1.211, 1.1.1.35). Catalysed by 3-hydroxyacyl-CoA dehydrogenase: 110240159; enoyl-CoA hydratase / long-chain 3-hydroxyacyl-CoA dehydrogenase: 110254396.
Step 20: 3-Oxooctanoyl-CoA <=> Hexanoyl-CoA + Acetyl-CoA. Hexanoyl-CoA + Acetyl-CoA <=> CoA + 3-Oxooctanoyl-CoA (R04747, EC 2.3.1.16). Catalysed by acetyl-CoA acyltransferase 2: 110246536; acetyl-CoA acyltransferase: 110252391.
Step 21: Hexanoyl-CoA <=> trans-Hex-2-enoyl-CoA. Hexanoyl-CoA + FAD <=> trans-Hex-2-enoyl-CoA + FADH2 (R04751, EC 1.3.3.6, 1.3.8.5, 1.3.8.7). Catalysed by acyl-CoA oxidase: 110236136, 110252239; acyl-CoA dehydrogenase: 110248247; short-chain 2-methylacyl-CoA dehydrogenase: 110246509.
Step 22: trans-Hex-2-enoyl-CoA <=> (S)-Hydroxyhexanoyl-CoA. (S)-Hydroxyhexanoyl-CoA <=> trans-Hex-2-enoyl-CoA + H2O (R04749, EC 4.2.1.17). Catalysed by enoyl-CoA hydratase: 110251759; enoyl-CoA hydratase / long-chain 3-hydroxyacyl-CoA dehydrogenase: 110254396.
Step 23: (S)-Hydroxyhexanoyl-CoA <=> 3-Oxohexanoyl-CoA. (S)-Hydroxyhexanoyl-CoA + NAD+ <=> 3-Oxohexanoyl-CoA + NADH + H+ (R04748, EC 1.1.1.211, 1.1.1.35). Catalysed by 3-hydroxyacyl-CoA dehydrogenase: 110240159; enoyl-CoA hydratase / long-chain 3-hydroxyacyl-CoA dehydrogenase: 110254396.
Step 24: 3-Oxohexanoyl-CoA <=> Butanoyl-CoA + Acetyl-CoA. Acetyl-CoA + Butanoyl-CoA <=> CoA + 3-Oxohexanoyl-CoA (R01177, EC 2.3.1.16, 2.3.1.9). Catalysed by acetyl-CoA C-acetyltransferase: 110245966, 110248408; acetyl-CoA acyltransferase 2: 110246536; acetyl-CoA acyltransferase: 110252391.
Step 25: Butanoyl-CoA <=> Crotonoyl-CoA. Butanoyl-CoA + FAD <=> FADH2 + Crotonoyl-CoA (R01175, EC 1.3.3.6, 1.3.8.7). Catalysed by acyl-CoA oxidase: 110236136, 110252239; acyl-CoA dehydrogenase: 110248247; short-chain 2-methylacyl-CoA dehydrogenase: 110246509.
Step 26: Crotonoyl-CoA <=> (S)-3-Hydroxybutanoyl-CoA. (S)-3-Hydroxybutanoyl-CoA <=> Crotonoyl-CoA + H2O (R03026, EC 4.2.1.17). Catalysed by enoyl-CoA hydratase: 110251759; enoyl-CoA hydratase / long-chain 3-hydroxyacyl-CoA dehydrogenase: 110254396.
Step 27: (S)-3-Hydroxybutanoyl-CoA <=> Acetoacetyl-CoA. (S)-3-Hydroxybutanoyl-CoA + NAD+ <=> Acetoacetyl-CoA + NADH + H+ (R01975, EC 1.1.1.35). Catalysed by 3-hydroxyacyl-CoA dehydrogenase: 110240159.
Step 28: Acetoacetyl-CoA <=> Acetyl-CoA. 2 Acetyl-CoA <=> CoA + Acetoacetyl-CoA (R00238, EC 2.3.1.16, 2.3.1.9). Catalysed by acetyl-CoA C-acetyltransferase: 110245966, 110248408; acetyl-CoA acyltransferase 2: 110246536; acetyl-CoA acyltransferase: 110252391.

Fatty acid elongation in mitochondria (module M00085, complete in this genome):
Step 1: Acyl-CoA + Acetyl-CoA => 3-Oxoacyl-CoA. Acyl-CoA + Acetyl-CoA <=> CoA + 3-Oxoacyl-CoA (R00391, EC 2.3.1.16). Catalysed by acetyl-CoA acyltransferase 2: 110246536; acetyl-CoA acyltransferase: 110252391.
Step 2: 3-Oxoacyl-CoA => (3S)-3-Hydroxyacyl-CoA. (3S)-3-Hydroxyacyl-CoA + NAD+ <=> 3-Oxoacyl-CoA + NADH + H+ (R01778, EC 1.1.1.211, 1.1.1.35). Catalysed by 3-hydroxyacyl-CoA dehydrogenase: 110240159; enoyl-CoA hydratase / long-chain 3-hydroxyacyl-CoA dehydrogenase: 110254396.
Step 3: (3S)-3-Hydroxyacyl-CoA => trans-2,3-Dehydroacyl-CoA. (3S)-3-Hydroxyacyl-CoA <=> trans-2,3-Dehydroacyl-CoA + H2O (R02685, EC 4.2.1.17). Catalysed by enoyl-CoA hydratase: 110251759; enoyl-CoA hydratase / long-chain 3-hydroxyacyl-CoA dehydrogenase: 110254396.
Step 4: trans-2,3-Dehydroacyl-CoA => Acyl-CoA. Acyl-CoA + NADP+ <=> trans-2,3-Dehydroacyl-CoA + NADPH + H+ (R07162, EC 1.3.1.38). Catalysed by mitochondrial enoyl-[acyl-carrier protein] reductase / trans-2-enoyl-CoA reductase: 110250930.
Step 5: From the substrate of step 1: Butanoyl-CoA + Acetyl-CoA <=> 3-Oxohexanoyl-CoA. Reaction R01177 (110245966, 110248408, 110246536, 110252391), as in step 24 of module M00087.
Step 6: 3-Oxohexanoyl-CoA <=> (S)-Hydroxyhexanoyl-CoA. Reaction R04748 (110240159, 110254396), as in step 23 of module M00087.
Step 7: (S)-Hydroxyhexanoyl-CoA <=> trans-Hex-2-enoyl-CoA. Reaction R04749 (110251759, 110254396), as in step 22 of module M00087.
Step 8: trans-Hex-2-enoyl-CoA <=> Hexanoyl-CoA. trans-Hex-2-enoyl-CoA + NADPH + H+ <=> Hexanoyl-CoA + NADP+ (R06985, EC 1.3.1.38). Catalysed by mitochondrial enoyl-[acyl-carrier protein] reductase / trans-2-enoyl-CoA reductase: 110250930.
Step 9: Hexanoyl-CoA + Acetyl-CoA <=> 3-Oxooctanoyl-CoA. Reaction R04747 (110246536, 110252391), as in step 20 of module M00087.
Step 10: 3-Oxooctanoyl-CoA <=> (S)-3-Hydroxyoctanoyl-CoA. Reaction R04745 (110240159, 110254396), as in step 19 of module M00087.
Step 11: (S)-3-Hydroxyoctanoyl-CoA <=> trans-Oct-2-enoyl-CoA. Reaction R04746 (110251759, 110254396), as in step 18 of module M00087.
Step 12: trans-Oct-2-enoyl-CoA <=> Octanoyl-CoA. Octanoyl-CoA + NADP+ <=> trans-Oct-2-enoyl-CoA + NADPH + H+ (R03776, EC 1.3.1.38). Catalysed by mitochondrial enoyl-[acyl-carrier protein] reductase / trans-2-enoyl-CoA reductase: 110250930.
Step 13: Octanoyl-CoA + Acetyl-CoA <=> 3-Oxodecanoyl-CoA. Reaction R03778 (110246536, 110252391), as in step 16 of module M00087.
Step 14: 3-Oxodecanoyl-CoA <=> (S)-Hydroxydecanoyl-CoA. Reaction R04743 (110240159, 110254396), as in step 15 of module M00087.
Step 15: (S)-Hydroxydecanoyl-CoA <=> trans-Dec-2-enoyl-CoA. Reaction R04744 (110251759, 110254396), as in step 14 of module M00087.
Step 16: trans-Dec-2-enoyl-CoA <=> Decanoyl-CoA. Decanoyl-CoA + NADP+ <=> trans-Dec-2-enoyl-CoA + NADPH + H+ (R04753, EC 1.3.1.38). Catalysed by mitochondrial enoyl-[acyl-carrier protein] reductase / trans-2-enoyl-CoA reductase: 110250930.
Step 17: Decanoyl-CoA + Acetyl-CoA <=> 3-Oxododecanoyl-CoA. Reaction R04742 (110246536, 110252391), as in step 12 of module M00087.
Step 18: 3-Oxododecanoyl-CoA <=> (S)-3-Hydroxydodecanoyl-CoA. Reaction R04741 (110240159, 110254396), as in step 11 of module M00087.
Step 19: (S)-3-Hydroxydodecanoyl-CoA <=> 2-trans-Dodecenoyl-CoA. Reaction R04170 (110251759, 110254396), as in step 10 of module M00087.
Step 20: 2-trans-Dodecenoyl-CoA <=> Lauroyl-CoA. Lauroyl-CoA + NADP+ <=> 2-trans-Dodecenoyl-CoA + NADPH + H+ (R03856, EC 1.3.1.38). Catalysed by mitochondrial enoyl-[acyl-carrier protein] reductase / trans-2-enoyl-CoA reductase: 110250930.
Step 21: Lauroyl-CoA + Acetyl-CoA <=> 3-Oxotetradecanoyl-CoA. Reaction R03858 (110246536, 110252391), as in step 8 of module M00087.
Step 22: 3-Oxotetradecanoyl-CoA <=> (S)-3-Hydroxytetradecanoyl-CoA. Reaction R04739 (110240159, 110254396), as in step 7 of module M00087.
Step 23: (S)-3-Hydroxytetradecanoyl-CoA <=> trans-Tetradec-2-enoyl-CoA. Reaction R04740 (110251759, 110254396), as in step 6 of module M00087.
Step 24: trans-Tetradec-2-enoyl-CoA <=> Tetradecanoyl-CoA. Tetradecanoyl-CoA + NADP+ <=> trans-Tetradec-2-enoyl-CoA + NADPH + H+ (R03989, EC 1.3.1.38). Catalysed by mitochondrial enoyl-[acyl-carrier protein] reductase / trans-2-enoyl-CoA reductase: 110250930.
Step 25: Tetradecanoyl-CoA + Acetyl-CoA <=> 3-Oxopalmitoyl-CoA. Reaction R03991 (110246536, 110252391), as in step 4 of module M00087.
Step 26: 3-Oxopalmitoyl-CoA <=> (S)-3-Hydroxyhexadecanoyl-CoA. Reaction R04737 (110240159, 110254396), as in step 3 of module M00087.
Step 27: (S)-3-Hydroxyhexadecanoyl-CoA <=> trans-Hexadec-2-enoyl-CoA. Reaction R04738 (110251759, 110254396), as in step 2 of module M00087.
Step 28: trans-Hexadec-2-enoyl-CoA <=> Palmitoyl-CoA. Palmitoyl-CoA + NADP+ <=> trans-Hexadec-2-enoyl-CoA + NADPH + H+ (R01278, EC 1.3.1.38). Catalysed by mitochondrial enoyl-[acyl-carrier protein] reductase / trans-2-enoyl-CoA reductase: 110250930.

N-glycan precursor biosynthesis (module M00055, complete in this genome):
Step 1: Dolichyl phosphate <=> N-Acetyl-D-glucosaminyldiphosphodolichol. UDP-N-acetyl-alpha-D-glucosamine + Dolichyl phosphate <=> UMP + N-Acetyl-D-glucosaminyldiphosphodolichol (R05969, EC 2.7.8.15). Catalysed by UDP-N-acetylglucosamine--dolichyl-phosphate N-acetylglucosaminephosphotransferase: 110232259.
Step 2: N-Acetyl-D-glucosaminyldiphosphodolichol <=> N,N'-Chitobiosyldiphosphodolichol. UDP-N-acetyl-D-glucosamine + N-Acetyl-D-glucosaminyldiphosphodolichol <=> UDP + N,N'-Chitobiosyldiphosphodolichol (R05970, EC 2.4.1.141). Catalysed by beta-1,4-N-acetylglucosaminyltransferase: 110240096; beta-1,4-N-acetylglucosaminyltransferase: 110245022.
Step 3: N,N'-Chitobiosyldiphosphodolichol <=> (GlcNAc)2 (Man)1 (PP-Dol)1. GDP-D-mannose + N,N'-Chitobiosyldiphosphodolichol <=> GDP + G00003 (R05972, EC 2.4.1.142). Catalysed by beta-1,4-mannosyltransferase: 110240934.
Step 4: (GlcNAc)2 (Man)1 (PP-Dol)1 <=> (GlcNAc)2 (Man)2 (PP-Dol)1. GDP-D-mannose + G00003 <=> GDP + G00004 (R05973, EC 2.4.1.132). Catalysed by alpha-1,3/alpha-1,6-mannosyltransferase: 110235219.
Step 5: (GlcNAc)2 (Man)2 (PP-Dol)1 <=> (GlcNAc)2 (Man)3 (PP-Dol)1. GDP-D-mannose + G00004 <=> GDP + G00005 (R06238, EC 2.4.1.257). Catalysed by alpha-1,3/alpha-1,6-mannosyltransferase: 110235219.
Step 6: (GlcNAc)2 (Man)3 (PP-Dol)1 <=> (GlcNAc)2 (Man)4 (PP-Dol)1. G00005 + GDP-D-mannose <=> G10526 + GDP (R06127, EC 2.4.1.131). Catalysed by alpha-1,2-mannosyltransferase: 110240571, 110240572.
Step 7: (GlcNAc)2 (Man)4 (PP-Dol)1 <=> (GlcNAc)2 (Man)5 (PP-Dol)1. G10526 + GDP-D-mannose <=> G00006 + GDP (R06128, EC 2.4.1.131). Catalysed by alpha-1,2-mannosyltransferase: 110240571, 110240572.
Step 8: (GlcNAc)2 (Man)5 (PP-Dol)1 <=> (GlcNAc)2 (Man)6 (PP-Dol)1. Dolichyl phosphate D-mannose + G00006 <=> Dolichyl phosphate + G10595 (R06258, EC 2.4.1.258). Catalysed by alpha-1,3-mannosyltransferase: 110251455.
Step 9: (GlcNAc)2 (Man)6 (PP-Dol)1 <=> (GlcNAc)2 (Man)7 (PP-Dol)1. Dolichyl phosphate D-mannose + G10595 <=> Dolichyl phosphate + G10596 (R06259, EC 2.4.1.259). Catalysed by alpha-1,2-mannosyltransferase: 110243198.
Step 10: (GlcNAc)2 (Man)7 (PP-Dol)1 <=> (GlcNAc)2 (Man)8 (PP-Dol)1. Dolichyl phosphate D-mannose + G10596 <=> Dolichyl phosphate + G10597 (R06260, EC 2.4.1.260). Catalysed by alpha-1,6-mannosyltransferase: 110245274.
Step 11: (GlcNAc)2 (Man)8 (PP-Dol)1 <=> (GlcNAc)2 (Man)9 (PP-Dol)1. Dolichyl phosphate D-mannose + G10597 <=> Dolichyl phosphate + G00007 (R06261, EC 2.4.1.261). Catalysed by alpha-1,2-mannosyltransferase: 110243198.
Step 12: From the substrate of step 1: Dolichyl phosphate <=> Dolichyl beta-D-glucosyl phosphate. UDP-glucose + Dolichyl phosphate <=> UDP + Dolichyl beta-D-glucosyl phosphate (R01005, EC 2.4.1.117). Catalysed by dolichyl-phosphate beta-glucosyltransferase: 110240535.
Step 13: Dolichyl beta-D-glucosyl phosphate + (GlcNAc)2 (Man)9 (PP-Dol)1 <=> (Glc)1 (GlcNAc)2 (Man)9 (PP-Dol)1. Dolichyl D-glucosyl phosphate + G00007 <=> Dolichyl phosphate + G10598 (R06262, EC 2.4.1.267). Catalysed by alpha-1,3-glucosyltransferase: 110241901.
Step 14: (Glc)1 (GlcNAc)2 (Man)9 (PP-Dol)1 <=> (Glc)2 (GlcNAc)2 (Man)9 (PP-Dol)1. Dolichyl D-glucosyl phosphate + G10598 <=> Dolichyl phosphate + G10599 (R06263, EC 2.4.1.265). Catalysed by alpha-1,3-glucosyltransferase: 110249495.
Step 15: (Glc)2 (GlcNAc)2 (Man)9 (PP-Dol)1 <=> (Glc)3 (GlcNAc)2 (Man)9 (PP-Dol)1. Dolichyl D-glucosyl phosphate + G10599 <=> Dolichyl phosphate + G00008 (R06264, EC 2.4.1.256). Catalysed by alpha-1,2-glucosyltransferase: 110243305.

Citrate cycle (TCA cycle, Krebs cycle) (module M00009, complete in this genome):
Step 1: Acetyl-CoA + Oxaloacetate <=> Citrate. Citrate + CoA <=> Acetyl-CoA + H2O + Oxaloacetate (R00351, EC 2.3.3.1). Catalysed by citrate synthase: 110238349.
Step 2: Citrate <=> Isocitrate. Citrate <=> cis-Aconitate + H2O (R01325, EC 4.2.1.3). Catalysed by aconitate hydratase: 110237858, 110237866. Then: Isocitrate <=> cis-Aconitate + H2O (R01900, EC 4.2.1.3). Catalysed by aconitate hydratase: 110237858, 110237866. Alternatively: Citrate <=> Isocitrate (R01324, EC 4.2.1.3). Catalysed by aconitate hydratase: 110237858, 110237866.
Step 3: Isocitrate <=> 2-Oxoglutarate. Isocitrate + NADP+ <=> Oxalosuccinate + NADPH + H+ (R01899, EC 1.1.1.42). Catalysed by isocitrate dehydrogenase: 110246196, 110254931. Then: Oxalosuccinate <=> 2-Oxoglutarate + CO2 (R00268, EC 1.1.1.42). Catalysed by isocitrate dehydrogenase: 110246196, 110254931. Alternatively: Isocitrate + NADP+ <=> 2-Oxoglutarate + CO2 + NADPH + H+ (R00267, EC 1.1.1.42). Catalysed by isocitrate dehydrogenase: 110246196, 110254931. Alternatively: Isocitrate + NAD+ <=> 2-Oxoglutarate + CO2 + NADH + H+ (R00709, EC 1.1.1.41). Catalysed by isocitrate dehydrogenase (NAD+): 110246890, 110253419, 110254994.
Step 4: 2-Oxoglutarate + Enzyme N6-(lipoyl)lysine => [Dihydrolipoyllysine-residue succinyltransferase] S-succinyldihydrolipoyllysine. 2-Oxoglutarate + Thiamin diphosphate <=> 3-Carboxy-1-hydroxypropyl-ThPP + CO2 (R00621, EC 1.2.4.2). Catalysed by 2-oxoglutarate dehydrogenase E1 component: 110234311. Then: 3-Carboxy-1-hydroxypropyl-ThPP + Enzyme N6-(lipoyl)lysine <=> [Dihydrolipoyllysine-residue succinyltransferase] S-succinyldihydrolipoyllysine + Thiamin diphosphate (R03316, EC 1.2.4.2). Catalysed by 2-oxoglutarate dehydrogenase E1 component: 110234311. Alternatively: 2-Oxoglutarate + Enzyme N6-(lipoyl)lysine <=> [Dihydrolipoyllysine-residue succinyltransferase] S-succinyldihydrolipoyllysine + CO2 (R01700, EC 1.2.4.2). Catalysed by 2-oxoglutarate dehydrogenase E1 component: 110234311.
Step 5: [Dihydrolipoyllysine-residue succinyltransferase] S-succinyldihydrolipoyllysine => Succinyl-CoA + Enzyme N6-(dihydrolipoyl)lysine. Succinyl-CoA + Enzyme N6-(dihydrolipoyl)lysine <=> CoA + [Dihydrolipoyllysine-residue succinyltransferase] S-succinyldihydrolipoyllysine (R02570, EC 2.3.1.61). Catalysed by 2-oxoglutarate dehydrogenase E2 component (dihydrolipoamide succinyltransferase): 110237829.
Step 6: Enzyme N6-(dihydrolipoyl)lysine <=> Enzyme N6-(lipoyl)lysine. Enzyme N6-(dihydrolipoyl)lysine + NAD+ <=> Enzyme N6-(lipoyl)lysine + NADH + H+ (R07618, EC 1.8.1.4). Catalysed by dihydrolipoyl dehydrogenase: 110247709.
Step 7: Succinyl-CoA <=> Succinate. GTP + Succinate + CoA <=> GDP + Orthophosphate + Succinyl-CoA (R00432, EC 6.2.1.4). Catalysed by succinyl-CoA synthetase alpha subunit: 110236957; succinyl-CoA synthetase beta subunit: 110234212, 110242111. Alternatively: ITP + Succinate + CoA <=> IDP + Orthophosphate + Succinyl-CoA (R00727, EC 6.2.1.4). Catalysed by succinyl-CoA synthetase alpha subunit: 110236957; succinyl-CoA synthetase beta subunit: 110234212, 110242111.
Step 8: Succinate <=> Fumarate. Quinone + Succinate <=> Hydroquinone + Fumarate (R02164, EC 1.3.5.1). Catalysed by succinate dehydrogenase (ubiquinone) flavoprotein subunit: 110233821; succinate dehydrogenase (ubiquinone) iron-sulfur subunit: 110237160, 110239828; succinate dehydrogenase (ubiquinone) cytochrome b560 subunit: 110241165; succinate dehydrogenase (ubiquinone) membrane anchor subunit: 110241109.
Step 9: Fumarate <=> (S)-Malate. (S)-Malate <=> Fumarate + H2O (R01082, EC 4.2.1.2). Catalysed by fumarate hydratase, class II: 110244320.
Step 10: (S)-Malate <=> Oxaloacetate. (S)-Malate + NAD+ <=> Oxaloacetate + NADH + H+ (R00342, EC 1.1.1.37). Catalysed by malate dehydrogenase: 110243790; malate dehydrogenase: 110236455.

Pentose phosphate pathway (Pentose phosphate cycle) (module M00004, complete in this genome):
Step 1: beta-D-Glucose 6-phosphate <=> D-Glucono-1,5-lactone 6-phosphate. beta-D-Glucose 6-phosphate + NADP+ <=> D-Glucono-1,5-lactone 6-phosphate + NADPH + H+ (R02736, EC 1.1.1.363, 1.1.1.49). Catalysed by glucose-6-phosphate 1-dehydrogenase: 110247048; hexose-6-phosphate dehydrogenase: 110254168. Alternatively: beta-D-Glucose 6-phosphate + NAD+ <=> D-Glucono-1,5-lactone 6-phosphate + NADH + H+ (R10907, EC 1.1.1.363). Catalysed by glucose-6-phosphate 1-dehydrogenase: 110247048.
Step 2: D-Glucono-1,5-lactone 6-phosphate <=> 6-Phospho-D-gluconate. D-Glucono-1,5-lactone 6-phosphate + H2O <=> 6-Phospho-D-gluconate (R02035, EC 3.1.1.31). Catalysed by 6-phosphogluconolactonase: 110240138; hexose-6-phosphate dehydrogenase: 110254168.
Step 3: 6-Phospho-D-gluconate <=> D-Ribulose 5-phosphate. 6-Phospho-D-gluconate + NADP+ <=> D-Ribulose 5-phosphate + CO2 + NADPH + H+ (R01528, EC 1.1.1.44). Catalysed by 6-phosphogluconate dehydrogenase: 110241409. Alternatively: 6-Phospho-D-gluconate + NAD+ <=> D-Ribulose 5-phosphate + CO2 + NADH + H+ (R10221, EC 1.1.1.343). Catalysed by 6-phosphogluconate dehydrogenase: 110241409.
Step 4: D-Ribulose 5-phosphate <=> D-Xylulose 5-phosphate (R01529, EC 5.1.3.1). Catalysed by ribulose-phosphate 3-epimerase: 110244206.
Step 5: From the product of step 3: D-Ribulose 5-phosphate <=> D-Ribose 5-phosphate. D-Ribose 5-phosphate <=> D-Ribulose 5-phosphate (R01056, EC 5.3.1.6). Catalysed by ribose 5-phosphate isomerase A: 110236197.
